SRR9274653.asm1 (Gibbons-Lab/2021_microbiome_course_data): Cofactor and Prosthetic Group Biosynthesis
Organism: an organism or community that the file does not name
96 reactions and 67 genes.
The model file names no subsystems; reactions are grouped by the subsystem or pathway that their identifiers have in BiGG, VMH, KEGG or MetaCyc, so a group may be only a fragment of its pathway.

1. 4-amino-4-deoxychorismate synthase (ADCS), EC 2.6.1.85
   Chorismate + L-Glutamine → 4-amino-4-deoxychorismate + L-Glutamate  (cytosol)
   Genes: k141_0_47 or k141_30_23 or (k141_0_47 and k141_30_23)

2. 4-aminobenzoate synthase (ADCL), EC 4.1.3.38
   4-amino-4-deoxychorismate → 4-Aminobenzoate + H+ + Pyruvate  (cytosol)
   Genes: k141_0_47 or k141_0_84 or k141_30_114

3. Dihydropteroate synthase (DHPS2), EC 2.5.1.15
   4-Aminobenzoate + 6-hydroxymethyl-dihydropterin pyrophosphate → Dihydropteroate + Diphosphate  (cytosol)
   Genes: k141_30_508

4. Dihydrofolate synthase (DHFS), EC 6.3.2.12, 6.3.2.17
   ATP + Dihydropteroate + L-Glutamate → ADP + 7,8-Dihydrofolate + H+ + Phosphate  (cytosol)
   Genes: k141_23_123

5. Dihydrofolate reductase (DHFR), EC 1.5.1.3
   7,8-Dihydrofolate + H+ + NADPH ⇌ NADP+ + 5,6,7,8-Tetrahydrofolate  (cytosol)
   Genes: k141_30_508 or k141_30_530 or k141_30_531

6. 1-deoxy-D-xylulose 5-phosphate synthase (DXPS), EC 2.2.1.7
   Glyceraldehyde 3-phosphate + H+ + Pyruvate → CO2 + 1-deoxy-D-xylulose 5-phosphate  (cytosol)
   Genes: k141_30_387

7. 1-deoxy-D-xylulose reductoisomerase (DXPRIi), EC 1.1.1.267
   1-deoxy-D-xylulose 5-phosphate + H+ + NADPH → 2-C-methyl-D-erythritol 4-phosphate + NADP+  (cytosol)
   Genes: k141_23_215

8. 2-C-methyl-D-erythritol 4-phosphate cytidylyltransferase (MEPCT), EC 2.7.7.60
   2-C-methyl-D-erythritol 4-phosphate + CTP + H+ → 4-(cytidine 5'-diphospho)-2-C-methyl-D-erythritol + Diphosphate  (cytosol)
   Genes: k141_0_281

9. 4-(cytidine 5'-diphospho)-2-C-methyl-D-erythritol kinase (CDPMEK), EC 2.7.1.148
   4-(cytidine 5'-diphospho)-2-C-methyl-D-erythritol + ATP → 2-phospho-4-(cytidine 5'-diphospho)-2-C-methyl-D-erythritol + ADP + H+  (cytosol)
   Genes: k141_0_7

10. 2-C-methyl-D-erythritol 2,4-cyclodiphosphate synthase (MECDPS), EC 4.6.1.12
   2-phospho-4-(cytidine 5'-diphospho)-2-C-methyl-D-erythritol → 2-C-methyl-D-erythritol 2,4-cyclodiphosphate + CMP  (cytosol)
   Genes: k141_30_210

11. 2C-methyl-D-erythritol 2,4 cyclodiphosphate dehydratase (MECDPDH2)
   2-C-methyl-D-erythritol 2,4-cyclodiphosphate + NADH → 1-hydroxy-2-methyl-2-(E)-butenyl 4-diphosphate + H2O + NAD+  (cytosol)
   Genes: k141_23_214

12. 1-hydroxy-2-methyl-2-(E)-butenyl 4-diphosphate reductase (dmpp) (DMPPS), EC 1.17.1.2
   1-hydroxy-2-methyl-2-(E)-butenyl 4-diphosphate + H+ + NADH → Dimethylallyl diphosphate + H2O + NAD+  (cytosol)
   Genes: k141_23_116 or k141_30_204

13. Dimethylallyltranstransferase (DMATT), EC 2.5.1.1
   Dimethylallyl diphosphate + Isopentenyl diphosphate → Geranyl diphosphate + Diphosphate  (cytosol)
   Genes: k141_23_49

14. Geranyltranstransferase (GRTT), EC 2.5.1.10
   Geranyl diphosphate + Isopentenyl diphosphate → Farnesyl diphosphate + Diphosphate  (cytosol)
   Genes: k141_23_211 or k141_23_49

15. Octaprenyl pyrophosphate synthase (OCTDPS), EC 2.5.1.90
   Farnesyl diphosphate + 5 Isopentenyl diphosphate → All-trans-Octaprenyl diphosphate + 5 Diphosphate  (cytosol)
   Genes: k141_23_49

16. 1,4-dihydroxy-2-naphthoate octaprenyltransferase (DHNAOT)
   1,4-Dihydroxy-2-naphthoate + All-trans-Octaprenyl diphosphate → 2-Demethylmenaquinone 8 + CO2 + H+ + Diphosphate  (cytosol)
   Genes: k141_8_79

17. S-adenosylmethione:2-demethylmenaquinone methyltransferase (AMMQT8_2)
   2-Demethylmenaquinone 8 + S-Adenosyl-L-methionine → S-Adenosyl-L-homocysteine + H+ + Menaquinone 8  (cytosol)

18. 1,4-dihydroxy-2-naphthoate octaprenyltransferase (DHNAOT4), EC 2.5.1.74
   1,4-Dihydroxy-2-naphthoate + H+ + All-trans-Octaprenyl diphosphate → 2-Demethylmenaquinol 8 + CO2 + Diphosphate  (cytosol)
   Genes: k141_8_79

19. Hydroxybenzoate octaprenyltransferase (HBZOPT), EC 2.5.1.39
   4-Hydroxybenzoate + All-trans-Octaprenyl diphosphate → 3-Octaprenyl-4-hydroxybenzoate + Diphosphate  (cytosol)

20. Octaprenyl-hydroxybenzoate decarboxylase (OPHBDC), EC 4.1.1.98
   3-Octaprenyl-4-hydroxybenzoate + H+ → 2-Octaprenylphenol + CO2  (cytosol)

21. 2-Octaprenylphenol hydroxylase (OPHHX)
   2-Octaprenylphenol + 0.5 O2 → 2-Octaprenyl-6-hydroxyphenol  (cytosol)
   Genes: k141_0_139

22. Undecaprenyl diphosphate synthase (UDCPDPS), EC 2.5.1.31
   Farnesyl diphosphate + 8 Isopentenyl diphosphate + H+ → 8 Diphosphate + Undecaprenyl diphosphate  (cytosol)
   Genes: k141_23_211 or (k141_23_211 and k141_23_49)

23. 1-hydroxy-2-methyl-2-(E)-butenyl 4-diphosphate reductase (ipdp) (IPDPS), EC 1.17.1.2
   1-hydroxy-2-methyl-2-(E)-butenyl 4-diphosphate + H+ + NADH → H2O + Isopentenyl diphosphate + NAD+  (cytosol)
   Genes: k141_23_116 or k141_30_204

24. Thiazole phosphate synthesis (THZPSN)
   ATP + L-Cysteine + 1-deoxy-D-xylulose 5-phosphate + L-Tyrosine → 4-Hydroxy-benzyl alcohol + 4-Methyl-5-(2-phosphoethyl)-thiazole + L-Alanine + AMP + CO2 + H2O + H+ + Diphosphate  (cytosol)
   Genes: k141_0_106 or k141_0_107 or k141_30_103 or (k141_0_107 and k141_30_103)

25. Thiamine-phosphate diphosphorylase (TMPPP), EC 2.5.1.3
   2-Methyl-4-amino-5-hydroxymethylpyrimidine diphosphate + 4-Methyl-5-(2-phosphoethyl)-thiazole + H+ → Diphosphate + Thiamin monophosphate  (cytosol)
   Genes: k141_23_203

26. Alanine transaminase (ALATA_L2)
   L-Alanine + Pyridoxal 5'-phosphate → Pyridoxamine 5'-phosphate + Pyruvate  (cytosol)
   Genes: k141_28_68

27. Hypothetical enyme (HYPOE), EC 3.1.3.74
   H2O + Pyridoxamine 5'-phosphate → Phosphate + Pyridoxamine  (cytosol)

28. Pyridoxamine kinase (PYDAMK), EC 2.7.1.35
   ATP + Pyridoxamine → ADP + H+ + Pyridoxamine 5'-phosphate  (cytosol)
   Genes: k141_30_293

29. Glutamyl-tRNA synthetase (GLUTRS), EC 6.1.1.17, 6.1.1.24
   ATP + L-Glutamate + TRNA (Glu) → AMP + L-Glutamyl-tRNA(Glu) + Diphosphate  (cytosol)
   Genes: k141_0_191

30. Glutamyl-tRNA reductase (GLUTRR), EC 1.2.1.70
   L-Glutamyl-tRNA(Glu) + H+ + NADPH → L-Glutamate 1-semialdehyde + NADP+ + TRNA (Glu)  (cytosol)

31. Glutamate-1-semialdehyde aminotransferase (G1SAT), EC 5.4.3.8
   L-Glutamate 1-semialdehyde ⇌ 5-Amino-4-oxopentanoate  (cytosol)

32. Porphobilinogen synthase (PPBNGS), EC 4.2.1.24
   2 5-Amino-4-oxopentanoate → 2 H2O + H+ + Porphobilinogen  (cytosol)

33. Hydroxymethylbilane synthase (HMBS), EC 2.5.1.61, 4.3.1.8
   H2O + 4 Porphobilinogen → Hydroxymethylbilane + 4 Ammonium  (cytosol)

34. Uroporphyrinogen-III synthase (UPP3S), EC 4.2.1.75
   Hydroxymethylbilane → H2O + Uroporphyrinogen III  (cytosol)

35. Uroporphyrinogen decarboxylase (uroporphyrinogen III) (UPPDC1), EC 4.1.1.37
   4 H+ + Uroporphyrinogen III → 4 CO2 + Coproporphyrinogen III  (cytosol)

36. Coproporphyrinogen oxidase (O2 required) (CPPPGO), EC 1.3.3.3
   Coproporphyrinogen III + 2 H+ + O2 → 2 CO2 + 2 H2O + Protoporphyrinogen IX  (cytosol)
   Genes: k141_30_66

37. Protoporphyrinogen oxidase (aerobic) (PPPGO), EC 1.3.3.4
   1.5 O2 + Protoporphyrinogen IX → 3 H2O + Protoporphyrin  (cytosol)

38. Ferrochelatase (FCLT), EC 4.99.1.1
   Fe2+ + Protoporphyrin → 2 H+ + Protoheme  (cytosol)

39. Oxygen Independent coproporphyrinogen-III oxidase (CPPPGO2), EC 1.3.98.3, 1.3.99.22
   2 S-Adenosyl-L-methionine + Coproporphyrinogen III → 2 CO2 + 2 5'-Deoxyadenosine + 2 L-Methionine + Protoporphyrinogen IX  (cytosol)
   Genes: k141_30_66

40. 5'-deoxyadenosine nuclosidase (5DOAN)
   5'-Deoxyadenosine + H2O → 5'-deoxyribose + Adenine  (cytosol)

41. Pyridoxal 5-phosphate synthase (PYDXS), EC 4.3.3.6
   Glyceraldehyde 3-phosphate + L-Glutamine + D-Ribulose 5-phosphate ⇌ L-Glutamate + 3 H2O + H+ + Phosphate + Pyridoxal 5'-phosphate  (cytosol)
   Genes: k141_20_26 or (k141_20_25 and k141_20_26)

42. D-alanine transaminase (ALATA_D2)
   D-Alanine + Pyridoxal 5'-phosphate → Pyridoxamine 5'-phosphate + Pyruvate  (cytosol)
   Genes: k141_28_68

43. 5-amino-6-(5-phosphoribosylamino)uracil reductase (APRAUR), EC 1.1.1.193
   5-Amino-6-(5'-phosphoribosylamino)uracil + H+ + NADPH → 5-Amino-6-(5'-phosphoribitylamino)uracil + NADP+  (cytosol)
   Genes: k141_30_501

44. Pyrimidine phosphatase (PMDPHT), EC 3.1.3.-, 3.1.3.104
   5-Amino-6-(5'-phosphoribitylamino)uracil + H2O → 4-(1-D-Ribitylamino)-5-aminouracil + Phosphate  (cytosol)
   Genes: k141_15_26

45. Aspartate 1-decarboxylase (ASP1DC), EC 4.1.1.11, 4.1.1.15
   L-Aspartate + H+ → Beta-Alanine + CO2  (cytosol)
   Genes: k141_2_2

46. Pantothenate synthase (PANTS), EC 6.3.2.1
   Beta-Alanine + ATP + (R)-Pantoate → AMP + H+ + (R)-Pantothenate + Diphosphate  (cytosol)
   Genes: k141_19_78

47. Pantothenate kinase (PNTK), EC 2.7.1.33
   ATP + (R)-Pantothenate → D-4'-Phosphopantothenate + ADP + H+  (cytosol)
   Genes: k141_30_426

48. Phosphopantothenate-cysteine ligase (PPNCL2), EC 6.3.2.5
   D-4'-Phosphopantothenate + CTP + L-Cysteine → N-((R)-4-Phosphopantothenoyl)-L-cysteine + CMP + H+ + Diphosphate  (cytosol)
   Genes: k141_30_425

49. Phosphopantothenoylcysteine decarboxylase (PPCDC), EC 4.1.1.36
   N-((R)-4-Phosphopantothenoyl)-L-cysteine + H+ → CO2 + Pantetheine 4'-phosphate  (cytosol)
   Genes: k141_30_425

50. Pantetheine-phosphate adenylyltransferase (PTPATi), EC 2.7.7.3
   ATP + H+ + Pantetheine 4'-phosphate → Dephospho-CoA + Diphosphate  (cytosol)
   Genes: k141_0_238 or k141_30_203

51. Dephospho-CoA kinase (DPCOAK), EC 2.7.1.24
   ATP + Dephospho-CoA → ADP + CoA + H+  (cytosol)
   Genes: k141_30_203

52. 3,4-Dihydroxy-2-butanone-4-phosphate synthase (DB4PS), EC 4.1.99.12
   D-Ribulose 5-phosphate → 3,4-dihydroxy-2-butanone 4-phosphate + Formate  (cytosol)

53. Erythrose 4-phosphate dehydrogenase (E4PD), EC 1.2.1.72
   D-Erythrose 4-phosphate + H2O + NAD+ ⇌ 4-Phospho-D-erythronate + 2 H+ + NADH  (cytosol)
   Genes: k141_23_114

54. Erythronate 4-phosphate (4per) dehydrogenase (PERD), EC 1.1.1.290
   4-Phospho-D-erythronate + NAD+ ⇌ H+ + NADH + 2-Oxo-3-hydroxy-4-phosphobutanoate  (cytosol)
   Genes: k141_23_146 or k141_8_9

55. R01195 (FPRA)
   Reduced ferredoxin + H+ + NADP+ → Oxidized ferredoxin + NADPH  (cytosol)
   Genes: k141_0_66

56. GDP diphosphokinase (GDPDPK), EC 2.7.6.5
   ATP + GDP → AMP + H+ + Guanosine 3',5'-bis(diphosphate)  (cytosol)
   Genes: k141_23_38 or k141_23_66

57. Guanosine-3',5'-bis(diphosphate) 3'-diphosphatase (PPGPPDP), EC 3.1.7.2
   H2O + Guanosine 3',5'-bis(diphosphate) → GDP + Diphosphate  (cytosol)
   Genes: k141_23_38 or k141_23_66

58. Glutathione oxidoreductase (GTHOr), EC 1.8.1.7
   Oxidized glutathione + H+ + NADPH ⇌ 2 Reduced glutathione + NADP+  (cytosol)

59. Glutathione hydralase (periplasmic) (GTHRDHpp), EC 3.4.19.13
   Reduced glutathione + H2O → Cys Gly + L-Glutamate  (periplasm)

60. GTP cyclohydrolase I (GTPCI), EC 3.5.4.16
   GTP + H2O → 2-Amino-4-hydroxy-6-(erythro-1,2,3-trihydroxypropyl)dihydropteridine triphosphate + Formate + H+  (cytosol)
   Genes: k141_30_509

61. Dihydroneopterin triphosphate pyrophosphatase (DNTPPA), EC 3.6.1.67
   2-Amino-4-hydroxy-6-(erythro-1,2,3-trihydroxypropyl)dihydropteridine triphosphate + H2O → Dihydroneopterin monophosphate + H+ + Diphosphate  (cytosol)
   Genes: k141_24_38 or k141_27_13 or k141_2_12 or k141_30_410

62. Dihydroneopterin monophosphate dephosphorylase (DNMPPA), EC 3.6.1.-
   Dihydroneopterin monophosphate + H2O → Dihydroneopterin + Phosphate  (cytosol)
   Genes: k141_27_13 or k141_2_12 or k141_30_410

63. Dihydroneopterin aldolase reversible (DHNPA2r), EC 4.1.2.25
   Dihydroneopterin ⇌ 6-hydroxymethyl dihydropterin + Glycolaldehyde  (cytosol)
   Genes: k141_30_507

64. 6-hydroxymethyl-dihydropterin pyrophosphokinase (HPPK2), EC 2.7.6.3
   6-hydroxymethyl dihydropterin + ATP → 6-hydroxymethyl-dihydropterin pyrophosphate + AMP + H+  (cytosol)
   Genes: k141_30_507

65. GTP diphosphokinase (GTPDPK), EC 2.7.6.5
   ATP + GTP → AMP + Guanosine 3'-diphosphate 5'-triphosphate + H+  (cytosol)
   Genes: k141_23_38 or k141_23_66

66. Guanosine 3'-diphosphate 5'-triphosphate 3'-diphosphatase (GDPTPDP), EC 3.1.7.2
   Guanosine 3'-diphosphate 5'-triphosphate + H2O → GTP + Diphosphate  (cytosol)
   Genes: k141_23_38

67. Guanosine-5'-triphosphate,3'-diphosphate diphosphatase (GTPDPDP), EC 3.6.1.11, 3.6.1.40
   Guanosine 3'-diphosphate 5'-triphosphate + H2O → H+ + Phosphate + Guanosine 3',5'-bis(diphosphate)  (cytosol)
   Genes: k141_30_231

68. Hydroxyethylthiazole kinase (HETZK), EC 2.7.1.50
   4-Methyl-5-(2-hydroxyethyl)-thiazole + ATP → 4-Methyl-5-(2-phosphoethyl)-thiazole + ADP + H+  (cytosol)
   Genes: k141_23_201

69. Hydroxymethylpyrimidine kinase (ATP) (HMPK1), EC 2.7.1.49
   4-Amino-5-hydroxymethyl-2-methylpyrimidine + ATP → 4-Amino-2-methyl-5-phosphomethylpyrimidine + ADP + H+  (cytosol)
   Genes: k141_23_203

70. Phosphomethylpyrimidine kinase (PMPK), EC 2.7.4.7
   4-Amino-2-methyl-5-phosphomethylpyrimidine + ATP → 2-Methyl-4-amino-5-hydroxymethylpyrimidine diphosphate + ADP  (cytosol)
   Genes: k141_23_203 or k141_30_293

71. Lipoyl-adenylate protein ligase (LIPAMPL)
   Lipoyl-AMP → AMP + Lipoate (protein bound)  (cytosol)
   Genes: k141_13_4

72. L threonine kinase (LTHRK), EC 2.7.1.177
   ATP + L-Threonine → ADP + H+ + L-Threonine O-3-phosphate  (cytosol)
   Genes: k141_0_48

73. NAD diphosphatase (NADDP), EC 3.6.1.22, 3.6.1.9
   H2O + NAD+ → AMP + 2 H+ + NMN  (cytosol)
   Genes: k141_1_13 or k141_28_7

74. Nicotinamide-nucleotide adenylyltransferase (NMNAT), EC 2.7.7.1, 2.7.7.18
   ATP + H+ + NMN → NAD+ + Diphosphate  (cytosol)
   Genes: k141_28_71

75. NAD kinase (NADK), EC 2.7.1.23
   ATP + NAD+ → ADP + H+ + NADP+  (cytosol)
   Genes: k141_28_52

76. NAD nucleosidase (NADN), EC 3.2.2.5, 3.2.2.6, 3.5.1.-
   H2O + NAD+ → ADPribose + H+ + Nicotinamide  (cytosol)

77. Nicotinamidase (NNAM), EC 3.5.1.19
   H2O + Nicotinamide → Nicotinate + Ammonium  (cytosol)
   Genes: k141_19_25

78. Nicotinic acid mononucleotide pyrophosphorylase (NAMNPP), EC 6.3.4.21
   ATP + H2O + Nicotinate + 5-Phospho-alpha-D-ribose 1-diphosphate → ADP + Nicotinate D-ribonucleotide + Phosphate + Diphosphate  (cytosol)
   Genes: k141_0_240

79. NAD synthase (nh3) (NADS1), EC 6.3.1.5, 6.3.5.1
   ATP + Deamino-NAD+ + Ammonium → AMP + H+ + NAD+ + Diphosphate  (cytosol)
   Genes: k141_15_24

80. Naphthoate synthase (NPHS), EC 4.1.3.36
   O-Succinylbenzoyl-CoA → CoA + 1,4-Dihydroxy-2-naphthoate  (cytosol)

81. PDBL_3
   Dihydroxyacetone phosphate + L-Glutamine + D-Ribulose 5-phosphate → L-Glutamate + 3 H2O + H+ + Phosphate + Pyridoxal 5'-phosphate  (cytosol)
   Genes: k141_20_25 and k141_20_26

82. PDBL_4
   Dihydroxyacetone phosphate + L-Glutamine + Alpha-D-Ribose 5-phosphate → L-Glutamate + 3 H2O + H+ + Phosphate + Pyridoxal 5'-phosphate  (cytosol)
   Genes: k141_20_25 and k141_20_26

83. Quinolinate synthase (QULNS), EC 2.5.1.72
   Dihydroxyacetone phosphate + Iminoaspartate → 2 H2O + Phosphate + Quinolinate  (cytosol)

84. Nicotinate-nucleotide diphosphorylase (carboxylating) (NNDPR), EC 2.4.2.19
   2 H+ + 5-Phospho-alpha-D-ribose 1-diphosphate + Quinolinate → CO2 + Nicotinate D-ribonucleotide + Diphosphate  (cytosol)

85. Riboflavin synthase (RBFSb), EC 2.5.1.9
   2 6,7-Dimethyl-8-(1-D-ribityl)lumazine → 4-(1-D-Ribitylamino)-5-aminouracil + Riboflavin C17H20N4O6  (cytosol)

86. Riboflavin kinase (RBFK), EC 2.7.1.26
   ATP + Riboflavin C17H20N4O6 → ADP + FMN C17H19N4O9P + H+  (cytosol)
   Genes: k141_8_59

87. FMN adenylyltransferase (FMNAT), EC 2.7.7.2
   ATP + FMN C17H19N4O9P + H+ → FAD + Diphosphate  (cytosol)
   Genes: k141_8_59

88. FMN reductase (FMNRx), EC 1.5.1.-, 1.5.1.36, 1.5.1.39, 1.5.1.41, 1.5.1.42
   FMN C17H19N4O9P + H+ + NADH → Reduced FMN + NAD+  (cytosol)
   Genes: k141_13_1

89. Thiamin pyrophosphatase (TDP), EC 3.6.1.-, 3.6.1.15
   H2O + Thiamine diphosphate → H+ + Phosphate + Thiamin monophosphate  (cytosol)
   Genes: k141_0_242

90. Tyrosine lyase (TYRL), EC 4.1.99.19
   S-Adenosyl-L-methionine + NADPH + L-Tyrosine → P-Cresol + 5'-Deoxyadenosine + Dehydroglycine + H+ + L-Methionine + NADP+  (cytosol)
   Genes: k141_0_106

91. 3-methyl-2-oxobutanoate hydroxymethyltransferase (MOHMT), EC 2.1.2.11
   3-Methyl-2-oxobutanoate + H2O + 5,10-Methylenetetrahydrofolate → 2-Dehydropantoate + 5,6,7,8-Tetrahydrofolate  (cytosol)

92. 2-dehydropantoate 2-reductase (DPR), EC 1.1.1.169
   2-Dehydropantoate + H+ + NADPH → NADP+ + (R)-Pantoate  (cytosol)
   Genes: k141_0_90 or k141_0_91

93. 4-Hydroxy-L-threonine kinase (4HTHRK), EC 2.7.1
   4-Hydroxy-L-threonine + ATP → ADP + H+ + O-Phospho-4-hydroxy-L-threonine  (cytosol)

94. 4-Hydroxy-L-threonine synthase (4HTHRS), EC 4.2.3.1
   H2O + O-Phospho-4-hydroxy-L-threonine → 4-Hydroxy-L-threonine + Phosphate  (cytosol)
   Genes: k141_28_67

95. Pyridoxine 5-phosphate phosphatase (PDXPP), EC 3.1.3.74
   H2O + Pyridoxine 5'-phosphate → Phosphate + Pyridoxine  (cytosol)

96. Pyridoxine kinase (PYDXNK), EC 2.7.1.35
   ATP + Pyridoxine → ADP + H+ + Pyridoxine 5'-phosphate  (cytosol)
   Genes: k141_30_293

Genes: k141_28_67, k141_0_47, k141_0_84, k141_30_114, k141_30_23, k141_28_68, k141_30_501, k141_2_2, k141_0_7, k141_30_66, k141_30_508, k141_30_530, k141_30_531, k141_23_123, k141_8_79, k141_30_507, k141_23_49, k141_23_116, k141_30_204, k141_27_13, k141_2_12, k141_30_410, k141_24_38, k141_30_203, k141_0_90, k141_0_91, k141_23_215, k141_30_387, k141_23_114, k141_8_59, k141_13_1, k141_0_66, k141_23_38, k141_23_66, k141_0_191, k141_23_211, k141_30_509, k141_30_231, k141_23_201, k141_23_203, k141_13_4, k141_0_48, k141_23_214, k141_30_210, k141_0_281, k141_1_13, k141_28_7, k141_28_52, k141_15_24, k141_0_240, k141_28_71, k141_19_25, k141_0_139, k141_19_78, k141_20_25, k141_20_26, k141_23_146, k141_8_9, k141_15_26, k141_30_293, k141_30_426, k141_30_425, k141_0_238, k141_0_242, k141_0_106, k141_0_107, k141_30_103